Betaproteobacteria_bacterium (AuReMe/HoloInteract): NADPH repair (eukaryotes)
Organism: Betaproteobacteria bacterium
3 reactions and 1 gene.

1. RXN-20456
   NADPH + H2O → (R)-NADPHX  (cytosol)

2. RXN-20457
   NADPH + H2O → (S)-NADPHX  (cytosol)

3. NAD(P)H-hydrate dehydratase
   ATP + (S)-NADPHX → NADPH + ADP + phosphate + H+  (cytosol)
   Genes: IPN24_15515